Thiamine metabolism in an organism or community that the file does not name
Subsystem of Tepidimicrobiaceae_MAG_05_testmultiplegenomes (TheMEMOLab/SalmonMicrobialGenomeAtlas_SMGA), a genome-scale metabolic model of an organism or community that the file does not name. It holds 5 reactions and 5 genes.

- 4-Methyl-5-(2-hydroxyethyl)-thiazole + ATP -> 4-Methyl-5-(2-phosphoethyl)-thiazole + ADP + H+ in the cytosol. hydroxyethylthiazole kinase (EC 2.7.1.50), encoded by Tepidimicrobiaceae_MAG_05__testmultiplegenomes.RAST.CDS.1028 or Tepidimicrobiaceae_MAG_05__testmultiplegenomes.RAST.CDS.1185.
- 2-Methyl-4-amino-5-hydroxymethylpyrimidine diphosphate + 4-Methyl-5-(2-phosphoethyl)-thiazole + H+ -> Diphosphate + Thiamin monophosphate in the cytosol. thiamine-phosphate diphosphorylase (EC 2.5.1.3), encoded by Tepidimicrobiaceae_MAG_05__testmultiplegenomes.RAST.CDS.1184.
- 4-Amino-5-hydroxymethyl-2-methylpyrimidine + ATP -> 4-Amino-2-methyl-5-phosphomethylpyrimidine + ADP + H+ in the cytosol. hydroxymethylpyrimidine kinase (ATP) (EC 2.7.1.49), encoded by Tepidimicrobiaceae_MAG_05__testmultiplegenomes.RAST.CDS.1183.
- 4-Amino-2-methyl-5-phosphomethylpyrimidine + ATP -> 2-Methyl-4-amino-5-hydroxymethylpyrimidine diphosphate + ADP in the cytosol. phosphomethylpyrimidine kinase (EC 2.7.4.7), encoded by Tepidimicrobiaceae_MAG_05__testmultiplegenomes.RAST.CDS.1183.
- ATP + Thiamin -> AMP + H+ + Thiamine diphosphate in the cytosol. Thiamin Pyrophosphokinase (Ec 2.7.6.2), encoded by Tepidimicrobiaceae_MAG_05__testmultiplegenomes.RAST.CDS.1608.